One subsystem of AGORA2 Yersinia enterocolitica subsp palearctica YO527, a genome-scale metabolic model of Yersinia enterocolitica subsp palearctica YO527, version 2.01: 31 reactions and 50 genes.

1. 5-dehydro-D-gluconate reductase, EC 1.1.1.69
   5-Dehydro-D-gluconate + H+ + NADPH ⇌ D-gluconate + NADP+  (cytosol)
   Genes: YEPO527_RS09755 or WP_013650174.1
   MetaNetX MNXR7181

2. D-gluconate:NAPD oxidoreductase, EC 1.1.1.215
   D-gluconate + NADP+ ⇌ 2-Dehydro-D-gluconate + H+ + NADPH  (cytosol)
   Genes: WP_038892792.1
   MetaNetX MNXR6884

3. gluconokinase, EC 2.7.1.12
   ATP + D-gluconate → 6-Phospho-D-gluconate + ADP + H+  (cytosol)
   Genes: (YEPO527_RS07965 or YEPO527_RS09750) or (YEPO527_RS07965 or YEPO527_RS09750)
   Rhea 19436; KEGG R01737; MetaNetX MNXR100390

4. 6-phosphogluconate dehydratase, EC 4.2.1.12
   6-Phospho-D-gluconate → 2-Dehydro-3-deoxy-D-gluconate 6-phosphate + H2O  (cytosol)
   Genes: WP_013650172.1 or YEPO527_RS09780
   MetaNetX MNXR1874

5. 2-dehydro-3-deoxy-D-gluconate-6-phosphate, EC 4.1.2.14
   2-Dehydro-3-deoxy-D-gluconate 6-phosphate ⇌ Glyceraldehyde 3-phosphate + Pyruvate  (cytosol)
   Genes: YEPO527_RS04475 and YEPO527_RS04475
   MetaNetX MNXR55318

6. 2-Deoxy-D-ribose-5-phosphate acetaldehyde-lyase, EC 4.1.2.4
   2-deoxy-D-ribose 5-phosphate(2-) ⇌ Acetaldehyde + Glyceraldehyde 3-phosphate  (cytosol)
   Genes: YEPO527_RS05680 or YEPO527_RS10360
   MetaNetX MNXR50871

7. Transaldolase, EC 2.2.1.2
   Glyceraldehyde 3-phosphate + Sedoheptulose 7-phosphate ⇌ D-Erythrose 4-phosphate + D-Fructose 6-phosphate  (cytosol)
   Genes: WP_005157047.1 or YEPO527_RS05820 or YEPO527_RS19685
   KEGG R01827; MetaNetX MNXR104715

8. Sedoheptulose 1,7-bisphosphate D-glyceraldehyde-3-phosphate-lyase, EC 4.1.2.13
   Sedoheptulose 1,7-bisphosphate ⇌ Dihydroxyacetone phosphate + D-Erythrose 4-phosphate  (cytosol)
   Genes: YEPO527_RS12770
   MetaNetX MNXR2186

9. Transketolase, EC 2.2.1.1
   D-Erythrose 4-phosphate + D-xylulose 5-phosphate(2-) ⇌ D-Fructose 6-phosphate + Glyceraldehyde 3-phosphate  (cytosol)
   Genes: WP_023160282.1 or YEPO527_RS12785
   KEGG R01830; MetaNetX MNXR104869

10. D-xylulose-5-phosphate:thiamin diphosphate glycolaldehydetransferase
   H+ + Thiamine diphosphate + D-xylulose 5-phosphate(2-) ⇌ alpha,beta-Dihydroxyethyl-ThDP + Glyceraldehyde 3-phosphate  (cytosol)
   Genes: WP_005163551.1

11. Transketolase, EC 2.2.1.1
   alpha-D-Ribose 5-phosphate + D-xylulose 5-phosphate(2-) ⇌ Glyceraldehyde 3-phosphate + Sedoheptulose 7-phosphate  (cytosol)
   Genes: WP_023160282.1 or YEPO527_RS12785
   MetaNetX MNXR104868

12. ATPSedoheptulose 7-phosphate 1-phosphotransferase, EC 2.7.1.11
   ATP + Sedoheptulose 7-phosphate → ADP + H+ + Sedoheptulose 1,7-bisphosphate  (cytosol)
   Genes: YEPO527_RS20160 or WP_005165334.1
   MetaNetX MNXR4174

13. Phosphogluconate Dehydrogenase, EC 1.1.1.351, 1.1.1.44
   6-Phospho-D-gluconate + NADP+ → CO2 + NADPH + D-ribulose 5-phosphate(2-)  (cytosol)
   Genes: YEPO527_RS02505
   Rhea 10119; KEGG R01528; MetaNetX MNXR100389

14. Ribulose 5-Phosphate 3-Epimerase, EC 5.1.3.1
   D-ribulose 5-phosphate(2-) ⇌ D-xylulose 5-phosphate(2-)  (cytosol)
   Genes: (YEPO527_RS07710 or WP_005159708.1) or (WP_023160188.1 or YEPO527_RS05375)
   KEGG R01529; MetaNetX MNXR104083

15. Ribose-5-Phosphate Isomerase, EC 5.3.1.6
   alpha-D-Ribose 5-phosphate ⇌ D-ribulose 5-phosphate(2-)  (cytosol)
   Genes: YEPO527_RS12740 or WP_005163342.1
   MetaNetX MNXR104084

16. phosphogluconate dehydrogenase, NAD-dependent
   6-Phospho-D-gluconate + NAD+ → CO2 + NADH + D-ribulose 5-phosphate(2-)  (cytosol)
   Genes: YEPO527_RS02505
   MetaNetX MNXR22552

17. Deoxyribokinase, EC 2.7.1.15
   ATP + 2-deoxy-D-ribose → 2-deoxy-D-ribose 5-phosphate(2-) + ADP + H+  (cytosol)
   Genes: YEPO527_RS09015 or YEPO527_RS18235 or WP_005160891.1 or WP_005161217.1
   Rhea 30874; KEGG R02750; MetaNetX MNXR97781

18. 2-Deoxy-D-Ribose 1-Phosphate 1, 5-Phosphomutase Ec:5.4.2.7
   2-Deoxy-D-ribose 1-phosphate ⇌ 2-deoxy-D-ribose 5-phosphate(2-)  (cytosol)
   Genes: (WP_005163426.1 or WP_020282525.1 or YEPO527_RS05690) or YEPO527_RS16845
   MetaNetX MNXR4396

19. beta-D-Glucose-6-phosphateNADP+ 1-oxoreductase, EC 1.1.1.49
   beta-D-glucose 6-phosphate + NADP+ ⇌ 6-phospho-D-glucono-1,5-lactone + H+ + NADPH  (cytosol)
   Genes: YEPO527_RS04470 or WP_005163030.1
   MetaNetX MNXR2456

20. 6-Phosphogluconolactonase, EC 3.1.1.31
   6-phospho-D-glucono-1,5-lactone + H2O → 6-Phospho-D-gluconate + H+  (cytosol)
   Genes: WP_013649560.1 or WP_013650489.1 or YEPO527_RS01810
   Rhea 12559; KEGG R02035; MetaNetX MNXR102539

21. glucose 6-phosphate dehydrogenase
   D-Glucose 6-phosphate + NADP+ → 6-phospho-D-glucono-1,5-lactone + H+ + NADPH  (cytosol)
   Genes: YEPO527_RS04470 or WP_005163030.1

22. Glucose dehydrogenase (ubiquinone-8 as acceptor), periplasmatic
   D-glucose [periplasm] + H2O [periplasm] + Ubiquinone-8 [cytosol] → D-gluconate [periplasm] + H+ [periplasm] + Ubiquinol-8 [cytosol]

23. beta-D-Glucose:NAD+ 1-oxoreductase, EC 1.1.1.47
   beta D-glucose + NAD+ ⇌ Gluconolactone + H+ + NADH  (cytosol)
   Genes: (YEPO527_RS02055 or YEPO527_RS06720) or (YEPO527_RS02055 or YEPO527_RS06720)
   MetaNetX MNXR14840

24. beta-D-Glucose:NADP+ 1-oxoreductase, EC 1.1.1.47
   beta D-glucose + NADP+ ⇌ Gluconolactone + H+ + NADPH  (cytosol)
   Genes: (YEPO527_RS02055 or YEPO527_RS06720) or (YEPO527_RS06720 or YEPO527_RS02055)
   MetaNetX MNXR6068

25. ATP:Sedoheptulose 1-Phosphotransferase, EC 2.7.1.3
   Sedoheptulose + ATP ⇌ Sedoheptulose 1-phosphate + ADP + H+  (cytosol)
   Genes: YEPO527_RS17420
   KEGG R03819

26. Phosphopentomutase, EC 5.4.2.-, 5.4.2.2, 5.4.2.7
   alpha-D-Ribose 1-phosphate ⇌ alpha-D-Ribose 5-phosphate  (cytosol)
   Genes: (WP_020282525.1 or WP_005163426.1 or YEPO527_RS05690) or YEPO527_RS16845
   MetaNetX MNXR103115

27. Phosphoribosylpyrophosphate Synthetase, EC 2.7.6.1
   ATP + alpha-D-Ribose 5-phosphate ⇌ AMP + H+ + 5-Phospho-alpha-D-ribose 1-diphosphate  (cytosol)
   Genes: (YEPO527_RS04015 or WP_004390739.1) or WP_005164102.1
   MetaNetX MNXR103215

28. Ribokinase, EC 2.7.1.15
   ATP + D-ribose → ADP + H+ + alpha-D-Ribose 5-phosphate  (cytosol)
   Genes: YEPO527_RS09015 or WP_005161217.1 or WP_005160891.1 or YEPO527_RS18235
   MetaNetX MNXR103431

29. D-Ribulokinase, EC 2.7.1.47
   ATP + D-ribulose → ADP + H+ + D-ribulose 5-phosphate(2-)  (cytosol)
   Genes: (WP_038892945.1 or YEPO527_RS19800) or (WP_005157239.1 or YEPO527_RS13155)

30. L-ribulokinase (L-ribulose), EC 2.7.1.16
   ATP + L-Ribulose → ADP + H+ + L-Ribulose 5-phosphate  (cytosol)
   Genes: WP_038892945.1 or YEPO527_RS19800
   MetaNetX MNXR5448

31. Xylulokinase, EC 2.7.1.17
   ATP + D-xylulose → ADP + H+ + D-xylulose 5-phosphate(2-)  (cytosol)
   Genes: YEPO527_RS08495
   KEGG R01639; MetaNetX MNXR105255

Genes: YEPO527_RS09755, WP_013650174.1, YEPO527_RS09015, YEPO527_RS18235, WP_005160891.1, WP_005161217.1, YEPO527_RS05680, YEPO527_RS10360, YEPO527_RS04475, WP_013650172.1, YEPO527_RS09780, YEPO527_RS12770, YEPO527_RS04470, WP_005163030.1, WP_038892792.1, YEPO527_RS02505, YEPO527_RS07965, YEPO527_RS09750, YEPO527_RS02055, YEPO527_RS06720, YEPO527_RS17420, YEPO527_RS20160, WP_005165334.1, WP_013649560.1, WP_013650489.1, YEPO527_RS01810, WP_020282525.1, WP_005163426.1, YEPO527_RS05690, YEPO527_RS16845, YEPO527_RS04015, WP_004390739.1, WP_005164102.1, WP_038892945.1, YEPO527_RS19800, WP_005157239.1, YEPO527_RS13155, YEPO527_RS07710, WP_005159708.1, WP_023160188.1, YEPO527_RS05375, YEPO527_RS12740, WP_005163342.1, WP_005157047.1, YEPO527_RS05820, YEPO527_RS19685, WP_005163551.1, WP_023160282.1, YEPO527_RS12785, YEPO527_RS08495

Subsystem: Pentose phosphate pathway